One subsystem of AGORA2 Pseudomonas stutzeri A1501, a genome-scale metabolic model of Pseudomonas stutzeri A1501, version 2.01: 10 reactions and 13 genes.
Reactions are grouped by the subsystem they have in other AGORA2 strains.

1. 2-Oxo-2,5-dihydrofuran-5-acetate delta3-delat2-isomerase, EC 5.3.3.4
   Muconolactone <=> 5-Oxo-4,5-dihydrofuran-2-acetate  (cytoplasm)
   Genes: PST_RS08470

2. 3-oxoadipate enol-lactone hydrolase, EC 3.1.1.24
   5-Oxo-4,5-dihydrofuran-2-acetate + H2O => 3-Oxoadipate + H+  (cytoplasm)
   Genes: PST_RS06400

3. protocatechuate 3,4-dioxygenase, EC 1.13.11.3
   Protocatechuate + O2 => 3-Carboxy-cis,cis-muconate + 2 H+  (cytoplasm)
   Genes: PST_RS06360 or PST_RS06355

4. 2-Carboxy-2,5-dihydro-5-oxofuran-2-acetate lyase (decyclizing), EC 5.5.1.2
   2-Carboxy-2,5-dihydro-5-oxofuran-2-acetate <=> 3-Carboxy-cis,cis-muconate + H+  (cytoplasm)
   Genes: PST_RS06395

5. benzoate 1,2-dioxygenase, EC 1.14.12.10
   benzoate + H+ + NADH + O2 => cis-1,2-dihydroxycyclohexa-3,5-diene-1-carboxylate + NAD+  (cytoplasm)
   Genes: PST_RS08445 or PST_RS08440

6. 1,2-dihydrodihydroxybenzoate dehydrogenase, EC 1.3.1.25
   cis-1,2-dihydroxycyclohexa-3,5-diene-1-carboxylate + NAD+ => Catechol + CO2 + H+ + NADH  (cytoplasm)
   Genes: PST_RS08455

7. catechol 1,2-dioxygenase, EC 1.13.11.1
   Catechol + O2 => cis,cis-Muconate + H+  (cytoplasm)
   Genes: PST_RS08475

8. muconate cycloisomerase, EC 5.5.1.1
   cis,cis-Muconate + H+ <=> mucolactone  (cytoplasm)
   Genes: PST_RS08465

9. Benzoate 1,2-dioxygenase, NADP, EC 1.14.12.10
   benzoate + H+ + NADPH + O2 => cis-1,2-dihydroxycyclohexa-3,5-diene-1-carboxylate + NADP+  (cytoplasm)
   Genes: PST_RS08445 or PST_RS08440

10. 4-carboxymuconolactone decarboxylase, EC 4.1.1.44
   2-Carboxy-2,5-dihydro-5-oxofuran-2-acetate + H+ => 5-Oxo-4,5-dihydrofuran-2-acetate + CO2  (cytoplasm)
   Genes: PST_RS04755 or PST_RS14560 or PST_RS06405

Genes: PST_RS08470, PST_RS06360, PST_RS06355, PST_RS08445, PST_RS08440, PST_RS08455, PST_RS08475, PST_RS04755, PST_RS14560, PST_RS06405, PST_RS08465, PST_RS06400, PST_RS06395

Subsystem: Benzoate degradation